Pathway: Histidine metabolism - Shewanella putrefaciens 200
KEGG pathway shp00340
Organism: Shewanella putrefaciens 200 (Prokaryotes > Bacteria > other Gammaproteobacteria > Shewanella)
The steps and any description are KEGG's general ones. This genome's genes are matched to them by orthology.
Class: Metabolism > Amino acid metabolism

## Histidine biosynthesis, PRPP => histidine (module M00026, complete in this genome)
1. 5-Phospho-alpha-D-ribose 1-diphosphate <=> 1-(5-Phospho-D-ribosyl)-ATP. 1-(5-Phospho-D-ribosyl)-ATP + Diphosphate <=> ATP + 5-Phospho-alpha-D-ribose 1-diphosphate (R01071, EC 2.4.2.17). Catalysed by ATP phosphoribosyltransferase: Sput200_1832.
2. 1-(5-Phospho-D-ribosyl)-ATP => Phosphoribosyl-AMP. 1-(5-Phospho-D-ribosyl)-ATP + H2O <=> Phosphoribosyl-AMP + Diphosphate (R04035, EC 3.6.1.31). Catalysed by phosphoribosyl-AMP cyclohydrolase / phosphoribosyl-ATP pyrophosphohydrolase: Sput200_1825.
3. Phosphoribosyl-AMP => 5-(5-Phospho-D-ribosylaminoformimino)-1-(5-phosphoribosyl)-imidazole-4-carboxamide. Phosphoribosyl-AMP + H2O <=> 5-(5-Phospho-D-ribosylaminoformimino)-1-(5-phosphoribosyl)-imidazole-4-carboxamide (R04037, EC 3.5.4.19). Catalysed by phosphoribosyl-AMP cyclohydrolase / phosphoribosyl-ATP pyrophosphohydrolase: Sput200_1825.
4. 5-(5-Phospho-D-ribosylaminoformimino)-1-(5-phosphoribosyl)-imidazole-4-carboxamide <=> N-(5'-Phospho-D-1'-ribulosylformimino)-5-amino-1-(5''-phospho-D-ribosyl)-4-imidazolecarboxamide (R04640, EC 5.3.1.16). Catalysed by phosphoribosylformimino-5-aminoimidazole carboxamide ribotide isomerase: Sput200_1827.
5. N-(5'-Phospho-D-1'-ribulosylformimino)-5-amino-1-(5''-phospho-D-ribosyl)-4-imidazolecarboxamide => D-erythro-1-(Imidazol-4-yl)glycerol 3-phosphate. N-(5'-Phospho-D-1'-ribulosylformimino)-5-amino-1-(5''-phospho-D-ribosyl)-4-imidazolecarboxamide + L-Glutamine <=> D-erythro-1-(Imidazol-4-yl)glycerol 3-phosphate + 1-(5'-Phosphoribosyl)-5-amino-4-imidazolecarboxamide + L-Glutamate (R04558, EC 4.3.2.10). Catalysed by imidazole glycerol-phosphate synthase subunit HisF: Sput200_1826; imidazole glycerol-phosphate synthase subunit HisH: Sput200_1828.
6. D-erythro-1-(Imidazol-4-yl)glycerol 3-phosphate => 3-(Imidazol-4-yl)-2-oxopropyl phosphate. D-erythro-1-(Imidazol-4-yl)glycerol 3-phosphate <=> 3-(Imidazol-4-yl)-2-oxopropyl phosphate + H2O (R03457, EC 4.2.1.19). Catalysed by imidazoleglycerol-phosphate dehydratase / histidinol-phosphatase: Sput200_1829.
7. 3-(Imidazol-4-yl)-2-oxopropyl phosphate <=> L-Histidinol phosphate. L-Histidinol phosphate + 2-Oxoglutarate <=> 3-(Imidazol-4-yl)-2-oxopropyl phosphate + L-Glutamate (R03243, EC 2.6.1.9). Catalysed by histidinol-phosphate aminotransferase: Sput200_1830.
8. L-Histidinol phosphate => L-Histidinol. L-Histidinol phosphate + H2O <=> L-Histidinol + Orthophosphate (R03013, EC 3.1.3.15). Catalysed by imidazoleglycerol-phosphate dehydratase / histidinol-phosphatase: Sput200_1829.
9. L-Histidinol => L-Histidinal. L-Histidinol + NAD+ <=> L-Histidinal + NADH + H+ (R03012, EC 1.1.1.23). Catalysed by histidinol dehydrogenase: Sput200_1831.
10. L-Histidinal => L-Histidine. L-Histidinal + H2O + NAD+ <=> L-Histidine + NADH + H+ (R01163, EC 1.1.1.23). Catalysed by histidinol dehydrogenase: Sput200_1831.

## Histidine degradation, histidine => N-formiminoglutamate => glutamate (module M00045, complete in this genome)
1. L-Histidine => Urocanate. L-Histidine <=> Urocanate + Ammonia (R01168, EC 4.3.1.3). Catalysed by histidine ammonia-lyase: Sput200_0305, Sput200_4180.
2. Urocanate => 4-Imidazolone-5-propanoate. 4-Imidazolone-5-propanoate <=> Urocanate + H2O (R02914, EC 4.2.1.49). Catalysed by urocanate hydratase: Sput200_4181.
3. 4-Imidazolone-5-propanoate => N-Formimino-L-glutamate. 4-Imidazolone-5-propanoate + H2O <=> N-Formimino-L-glutamate (R02288, EC 3.5.2.7). Catalysed by imidazolonepropionase: Sput200_4183.
4. N-Formimino-L-glutamate => N-Formyl-L-glutamate. Reaction R02286. No gene is listed for this step.
5. N-Formyl-L-glutamate => L-Glutamate. Reaction R00525. No gene is listed for this step.
Alternative to steps 4-5: N-Formimino-L-glutamate => L-Glutamate. N-Formimino-L-glutamate + H2O <=> L-Glutamate + Formamide (R02285, EC 3.5.3.8). Catalysed by formiminoglutamase: Sput200_0431.

## Further reactions
Urocanate => Dihydrourocanate. Dihydrourocanate + Acceptor <=> Urocanate + Reduced acceptor (R10330, EC 1.3.99.33). Catalysed by urocanate reductase: Sput200_0127.

## Modules complete in this genome
Histidine biosynthesis, PRPP => histidine (M00026)
Histidine degradation, histidine => N-formiminoglutamate => glutamate (M00045)
